AGORA2 Staphylococcus aureus M0045: Glyoxylate and dicarboxylate metabolism
Organism: Staphylococcus aureus M0045
7 reactions and 9 genes.

1. Formate Dehydrogenase (FDH), EC 1.2.1.2
   Formate + NAD+ -> CO2 + NADH  (cytosol)
   Genes: SWI_RS07490 or SWI_RS10265 or SWI_RS07350
   Rhea 15988; KEGG R00519; MetaNetX MNXR99475

2. Glycoaldehyde:CO2 ligase (GCALDL), EC 4.1.1.40
   CO2 + glycolaldehyde -> H+ + 3-hydroxypyruvate  (cytosol)
   MetaNetX MNXR3013

3. glu-L[c]:ferredoxin oxidoreductase (transaminating) (GLFRDO), EC 1.4.7.1
   Oxidized ferredoxin + 2 L-glutamate <-> 2-Oxoglutarate + Reduced ferredoxin + L-glutamine  (cytosol)
   Genes: SWI_RS08230
   MetaNetX MNXR35431

4. Glyoxylate Oxidase (GLXO1)
   glyoxylate + H2O + NAD+ -> 2 H+ + NADH + oxalate(2-)  (cytosol)
   Genes: SWI_RS05675 or SWI_RS06575
   MetaNetX MNXR100304

5. Glycolate dehydrogenase (NAD) (GLYCLTDx), EC 1.1.1.26
   glyoxylate + H+ + NADH -> glycolate + NAD+  (cytosol)
   Genes: (SWI_RS07465 or SWI_RS13845) and (SWI_RS07465 or SWI_RS13845)
   MetaNetX MNXR2759

6. Glycolate Dehydrogenase (NADP) (GLYCLTDy), EC 1.1.1.79
   glyoxylate + H+ + NADPH -> glycolate + NADP+  (cytosol)
   Genes: (SWI_RS07465 or SWI_RS13845) and (SWI_RS07465 or SWI_RS13845)
   Rhea 10995; KEGG R00465; MetaNetX MNXR100332

7. Phosphoglycolate Phosphatase (PGLYCP), EC 3.1.3.18
   2-phosphonatoglycolate(3-) + H2O -> glycolate + phosphate  (cytosol)
   Genes: SWI_RS07545
   MetaNetX MNXR4193